Gut microbiome atlas model msp_0212: D-Glutamine and D-glutamate metabolism
Organism: Dialister invisus (metagenomic species pangenome msp_0212)
3 reactions.
The model file names no subsystems; reactions are grouped by the subsystem or pathway that their identifiers have in BiGG, VMH, KEGG or MetaCyc, so a group may be only a fragment of its pathway.

- L-Glutamate <-> D-Glutamate in the cytosol. L-Glutamate racemase (EC 5.1.1.3), no gene assigned.
- ATP + D-Glutamate + UDP-N-acetylmuramoyl-L-alanine -> ADP + Phosphate + H+ + UDP-N-acetylmuramoyl-L-alanyl-D-glutamate in the cytosol. UDP-N-acetylmuramoyl-L-alanine:D-glutamate ligase(ADP-forming) (EC 6.3.2.9), no gene assigned.
- ATP + L-Alanine + UDP-MurNAc -> ADP + Phosphate + H+ + UDP-N-acetylmuramoyl-L-alanine in the cytosol. UDP-N-acetylmuramate:L-alanine ligase (ADP-forming) (EC 6.3.2.8), no gene assigned.